Pathway: Aminobenzoate degradation - Rhodoferax sp. BAB1
KEGG pathway rhob00627
Organism: Rhodoferax sp. BAB1 (Prokaryotes > Bacteria > Betaproteobacteria > Rhodoferax)
Genes are placed on KEGG's reference pathway by orthology. The organism may not use every step.
Only part of this genome's gene assignments is listed here.
Class: Metabolism > Xenobiotics biodegradation and metabolism

## Reactions
  3,4-Dihydroxybenzoate => 4-Carboxy-2-hydroxymuconate semialdehyde. 3,4-Dihydroxybenzoate + Oxygen <=> 4-Carboxy-2-hydroxymuconate semialdehyde (R01632, EC 1.13.11.8). Catalysed by protocatechuate 4,5-dioxygenase, alpha chain: HTY51_09900, ligA (HTY51_09965); protocatechuate 4,5-dioxygenase, beta chain: HTY51_09895, HTY51_09960.
  4-Hydroxybenzaldehyde => 4-Hydroxybenzoate. 4-Hydroxybenzaldehyde + NAD+ + H2O <=> 4-Hydroxybenzoate + NADH + H+ (R01293, EC 1.2.1.28). Catalysed by benzaldehyde dehydrogenase (NAD): HTY51_16265.
  Benzaldehyde => Benzoate. Benzaldehyde + NAD+ + H2O <=> Benzoate + NADH + H+ (R01419, EC 1.2.1.28). Catalysed by benzaldehyde dehydrogenase (NAD): HTY51_16265.
  Phenol => Catechol. Phenol + Oxygen + NADPH + H+ <=> Catechol + NADP+ + H2O (R00815, EC 1.14.13.7). Catalysed by phenol 2-monooxygenase (NADPH): HTY51_08760.
  Crotonoyl-CoA => (S)-3-Hydroxybutanoyl-CoA. (S)-3-Hydroxybutanoyl-CoA <=> Crotonoyl-CoA + H2O (R03026, EC 4.2.1.17). Catalysed by enoyl-CoA hydratase: HTY51_13800.
  Benzamide => Benzoate. Benzamide + H2O <=> Benzoate + Ammonia (R05590, EC 3.5.1.4). Catalysed by amidase: HTY51_13025, HTY51_13175.
  3-O-Methylgallate => 2-Pyrone-4,6-dicarboxylate. 3-O-Methylgallate + Oxygen <=> 2-Pyrone-4,6-dicarboxylate + Methanol (R04280, EC 1.13.11.8). Catalysed by protocatechuate 4,5-dioxygenase, alpha chain: HTY51_09900, ligA; protocatechuate 4,5-dioxygenase, beta chain: HTY51_09895, HTY51_09960.
  2-Pyrone-4,6-dicarboxylate => (1E)-4-Oxobut-1-ene-1,2,4-tricarboxylate. 2-Pyrone-4,6-dicarboxylate + H2O <=> (1E)-4-Oxobut-1-ene-1,2,4-tricarboxylate (R04277, EC 3.1.1.57). Catalysed by 2-pyrone-4,6-dicarboxylate lactonase: HTY51_09970, HTY51_11310.
  Gallate => (1E)-4-Oxobut-1-ene-1,2,4-tricarboxylate. Gallate + Oxygen <=> (1E)-4-Oxobut-1-ene-1,2,4-tricarboxylate (R09565, EC 1.13.11.8). Catalysed by protocatechuate 4,5-dioxygenase, alpha chain: HTY51_09900, ligA; protocatechuate 4,5-dioxygenase, beta chain: HTY51_09895, HTY51_09960.
  3-O-Methylgallate => 4-Carboxy-2-hydroxy-6-methoxy-6-oxohexa-2,4-dienoate. 3-O-Methylgallate + Oxygen <=> 4-Carboxy-2-hydroxy-6-methoxy-6-oxohexa-2,4-dienoate (R09272, EC 1.13.11.8). Catalysed by protocatechuate 4,5-dioxygenase, alpha chain: HTY51_09900, ligA; protocatechuate 4,5-dioxygenase, beta chain: HTY51_09895, HTY51_09960.
  5-Carboxyvanillic acid => Vanillate. 5-Carboxyvanillic acid <=> Vanillate + CO2 (R09278). Catalysed by 5-carboxyvanillate decarboxylase: HTY51_09035, HTY51_12365.
  2-Hydroxy-2-hydropyrone-4,6-dicarboxylate + NAD+ <=> 2-Pyrone-4,6-dicarboxylate + NADH + H+ (R04278, EC 1.1.1.312). Catalysed by 2-hydroxy-4-carboxymuconate semialdehyde hemiacetal dehydrogenase: HTY51_09955.
  2-Hydroxy-2-hydropyrone-4,6-dicarboxylate + NADP+ <=> 2-Pyrone-4,6-dicarboxylate + NADPH + H+ (R04279, EC 1.1.1.312). Catalysed by 2-hydroxy-4-carboxymuconate semialdehyde hemiacetal dehydrogenase: HTY51_09955.
